One subsystem of Escherichia_coli_iCH360 (marco-corrao/metabolic_modelling), a genome-scale metabolic model of Escherichia coli: 22 reactions and 20 genes.
The model file names no subsystems; reactions are grouped by the subsystem or pathway that their identifiers have in BiGG, VMH, KEGG or MetaCyc, so a group may be only a fragment of its pathway.

1. Dihydroorotase, EC 3.5.2.3
   (S)-Dihydroorotate + H2O <=> N-Carbamoyl-L-aspartate + H+  (cytosol)
   Genes: pyrC [b1062]

2. Orotidine-5'-phosphate decarboxylase, EC 4.1.1.23
   H+ + Orotidine 5'-phosphate => CO2 + UMP  (cytosol)
   Genes: pyrF [b1281]

3. Dihydroorotic acid (menaquinone-8)
   (S)-Dihydroorotate + Menaquinone 8 => Menaquinol 8 + Orotate  (cytosol)
   Genes: pyrD [b0945]

4. Orotate phosphoribosyltransferase, EC 2.4.2.10
   Orotidine 5'-phosphate + Diphosphate <=> Orotate + 5-Phospho-alpha-D-ribose 1-diphosphate  (cytosol)
   Genes: pyrE [b3642]

5. Glutamine phosphoribosyldiphosphate amidotransferase, EC 2.4.2.14
   L-Glutamine + H2O + 5-Phospho-alpha-D-ribose 1-diphosphate => L-Glutamate + Diphosphate + 5-Phospho-beta-D-ribosylamine  (cytosol)
   Genes: purF [b2312]

6. Phosphoribosylglycinamide synthase, EC 6.3.4.13
   ATP + Glycine + 5-Phospho-beta-D-ribosylamine <=> ADP + N1-(5-Phospho-D-ribosyl)glycinamide + H+ + Phosphate  (cytosol)
   Genes: purD [b4005]

7. Phosphoribosylglycinamide formyltransferase, EC 2.1.2.2
   10-Formyltetrahydrofolate + N1-(5-Phospho-D-ribosyl)glycinamide <=> N2-Formyl-N1-(5-phospho-D-ribosyl)glycinamide + H+ + 5,6,7,8-Tetrahydrofolate  (cytosol)
   Genes: purN [b2500]

8. Phosphoribosylformylglycinamidine synthase, EC 6.3.5.3
   ATP + N2-Formyl-N1-(5-phospho-D-ribosyl)glycinamide + L-Glutamine + H2O => ADP + 2-(Formamido)-N1-(5-phospho-D-ribosyl)acetamidine + L-Glutamate + H+ + Phosphate  (cytosol)
   Genes: purL [b2557]

9. Phosphoribosylaminoimidazole synthase, EC 6.3.3.1
   ATP + 2-(Formamido)-N1-(5-phospho-D-ribosyl)acetamidine => ADP + 5-amino-1-(5-phospho-D-ribosyl)imidazole + 2 H+ + Phosphate  (cytosol)
   Genes: purM [b2499]

10. Phosphoribosylaminoimidazole carboxylase, EC 6.3.4.18
   5-amino-1-(5-phospho-D-ribosyl)imidazole + ATP + Bicarbonate => 5-phosphoribosyl-5-carboxyaminoimidazole + ADP + H+ + Phosphate  (cytosol)
   Genes: purK [b0522]

11. Phosphoribosylaminoimidazole carboxylase (mutase rxn), EC 5.4.99.18
   5-amino-1-(5-phospho-D-ribosyl)imidazole-4-carboxylate <=> 5-phosphoribosyl-5-carboxyaminoimidazole  (cytosol)
   Genes: purE [b0523]

12. Phosphoribosylaminoimidazolecarboxamide formyltransferase, EC 2.1.2.3
   10-Formyltetrahydrofolate + 5-Amino-1-(5-Phospho-D-ribosyl)imidazole-4-carboxamide <=> 5-Formamido-1-(5-phospho-D-ribosyl)imidazole-4-carboxamide + 5,6,7,8-Tetrahydrofolate  (cytosol)
   Genes: purH [b4006]

13. IMP cyclohydrolase, EC 2.1.2.3, 3.5.4.10
   H2O + IMP <=> 5-Formamido-1-(5-phospho-D-ribosyl)imidazole-4-carboxamide  (cytosol)
   Genes: purH [b4006]

14. IMP dehydrogenase, EC 1.1.1.205
   H2O + IMP + NAD+ => H+ + NADH + Xanthosine 5'-phosphate  (cytosol)
   Genes: guaB [b2508]

15. GMP synthase, EC 6.3.5.2
   ATP + L-Glutamine + H2O + Xanthosine 5'-phosphate => AMP + L-Glutamate + GMP + 2 H+ + Diphosphate  (cytosol)
   Genes: guaA [b2507]

16. Dihydoorotic acid dehydrogenase (quinone8)
   (S)-Dihydroorotate + Ubiquinone-8 => Orotate + Ubiquinol-8  (cytosol)
   Genes: pyrD [b0945]

17. CTP synthase (glutamine), EC 6.3.4.2
   ATP + L-Glutamine + H2O + UTP => ADP + CTP + L-Glutamate + 2 H+ + Phosphate  (cytosol)
   Genes: pyrG [b2780]

18. Adenylosuccinate synthase, EC 6.3.4.4
   L-Aspartate + GTP + IMP => N6-(1,2-Dicarboxyethyl)-AMP + GDP + 2 H+ + Phosphate  (cytosol)
   Genes: purA [b4177]

19. Adenylsuccinate lyase, EC 4.3.2.2
   N6-(1,2-Dicarboxyethyl)-AMP <=> AMP + Fumarate  (cytosol)
   Genes: purB [b1131]

20. Adenylosuccinate lyase, EC 4.3.2.2
   (S)-2-[5-Amino-1-(5-phospho-D-ribosyl)imidazole-4-carboxamido]succinate <=> 5-Amino-1-(5-Phospho-D-ribosyl)imidazole-4-carboxamide + Fumarate  (cytosol)
   Genes: purB [b1131]

21. Aspartate carbamoyltransferase, EC 2.1.3.2
   L-Aspartate + Carbamoyl phosphate => N-Carbamoyl-L-aspartate + H+ + Phosphate  (cytosol)
   Genes: (pyrI [b4244] and pyrB [b4245]) or pyrB [b4245]

22. Phosphoribosylaminoimidazolesuccinocarboxamide synthase, EC 6.3.2.6
   5-amino-1-(5-phospho-D-ribosyl)imidazole-4-carboxylate + L-Aspartate + ATP => (S)-2-[5-Amino-1-(5-phospho-D-ribosyl)imidazole-4-carboxamido]succinate + ADP + H+ + Phosphate  (cytosol)
   Genes: purC [b2476]

Genes: pyrC, pyrF, pyrD, pyrE, purH, guaB, purE, purB, pyrG, purA, pyrI, pyrB, guaA, purF, purN, purD, purL, purK, purC, purM

Subsystem: Purine and Pyrimidine Biosynthesis